# Phenazine biosynthesis - Mycolicibacterium neoaurum VKM Ac-1815D
KEGG pathway mne00405
Organism: Mycolicibacterium neoaurum VKM Ac-1815D (Prokaryotes > Bacteria > Actinomycetota > Mycolicibacterium)
Derived from the reference map by orthology, which does not show that the pathway is active here.
Class: Metabolism > Biosynthesis of other secondary metabolites

Reactions:
* 5-Methylphenazine-1-carboxylate => Pyocyanine. 5-Methylphenazine-1-carboxylate + NADH + Oxygen <=> Pyocyanine + NAD+ + CO2 + H2O (R11346, EC 1.14.13.218). Catalysed by 5-methylphenazine-1-carboxylate 1-monooxygenase: D174_17475.
* Chorismate => Anthranilate. Chorismate + L-Glutamine <=> Anthranilate + Pyruvate + L-Glutamate (R00986, EC 4.1.3.27). Catalysed by anthranilate synthase component I: D174_13975.
* Phenazine-1-carboxylate => 1-Hydroxyphenazine. Phenazine-1-carboxylate + NADH + Oxygen + H+ <=> 1-Hydroxyphenazine + NAD+ + CO2 + H2O (R11578, EC 1.14.13.218). Catalysed by 5-methylphenazine-1-carboxylate 1-monooxygenase: D174_17475.
